# Cardiolipin Biosynthesis CL(18:1(11Z)/18:3(9Z,12Z,15Z)/20:4(5Z,8Z,11Z,14Z)/22:1(13Z)) (SMP0099652, PW100675)

Organism: Drosophila melanogaster
Category: Metabolite Pathway / Metabolic

## Summary
Cardiolipin (CL) is an important component of the inner mitochondrial membrane where it constitutes about 20% of the total lipid composition. It is essential for the optimal function of numerous enzymes that are involved in mitochondrial energy metabolism (Wikipedia). Cardiolipin biosynthesis occurs mainly in the mitochondria, but there also exists an alternative synthesis route for CDP-diacylglycerol that takes place in the endoplasmic reticulum. This second route may supplement this pathway. All membrane-localized enzymes are coloured dark green in the image. First, dihydroxyacetone phosphate (or glycerone phosphate) from glycolysis is used by the cytosolic enzyme glycerol-3-phosphate dehydrogenase [NAD(+)] to synthesize sn-glycerol 3-phosphate. Second, the mitochondrial outer membrane enzyme glycerol-3-phosphate acyltransferase esterifies an acyl-group to the sn-1 position of sn-glycerol 3-phosphate to form 1-acyl-sn-glycerol 3-phosphate (lysophosphatidic acid or LPA). Third, the enzyme 1-acyl-sn-glycerol-3-phosphate acyltransferase converts LPA into phosphatidic acid (PA or 1,2-diacyl-sn-glycerol 3-phosphate) by esterifying an acyl-group to the sn-2 position of the glycerol backbone. PA is then transferred to the inner mitochondrial membrane to continue cardiolipin synthesis. Fourth, magnesium-dependent phosphatidate cytidylyltransferase catalyzes the conversion of PA into CDP-diacylglycerol. Fifth, CDP-diacylglycerol--glycerol-3-phosphate 3-phosphatidyltransferase synthesizes phosphatidylglycerophosphate (PGP). Sixth, phosphatidylglycerophosphatase and protein-tyrosine phosphatase dephosphorylates PGP to form phosphatidylglycerol (PG). Last, cardiolipin synthase catalyzes the synthesis of cardiolipin by transferring a phosphatidyl group from a second CDP-diacylglycerol to PG. It requires a divalent metal cation cofactor.

## Reactions and transport
1. NADH + Dihydroxyacetone phosphate + Hydrogen Ion => NAD + Glycerol 3-phosphate; catalyst: Glycerol-3-phosphate dehydrogenase [NAD(+)], cytoplasmic (Gpdh)
2. Glycerol 3-phosphate + cis-Vaccenoyl-CoA => Coenzyme A + LPA(18:1(11Z)/0:0); catalyst: BcDNA.GH07066 (mino)
3. alpha-Linolenoyl-CoA + LPA(18:1(11Z)/0:0) => Coenzyme A + PA(18:1(11Z)/18:3(9Z,12Z,15Z)); catalyst: 1-acyl-sn-glycerol-3-phosphate acyltransferase (Agpat1)
4. Transport: PA(18:1(11Z)/18:3(9Z,12Z,15Z)) [Mitochondrial Outer Membrane] => PA(18:1(11Z)/18:3(9Z,12Z,15Z)) [Mitochondrial Inner Membrane]
5. Cytidine triphosphate + PA(18:1(11Z)/18:3(9Z,12Z,15Z)) => CDP-DG(18:1(11Z)/18:3(9Z,12Z,15Z)) + Pyrophosphate; catalyst: Phosphatidate cytidylyltransferase (CdsA-RA); EC 2.7.7.41
6. CDP-DG(18:1(11Z)/18:3(9Z,12Z,15Z)) + Glycerol 3-phosphate => Cytidine monophosphate + PGP(18:1(11Z)/18:3(9Z,12Z,15Z)); catalyst: CDP-diacylglycerol--glycerol-3-phosphate 3-phosphatidyltransferase (PL D); EC 2.7.8.5
7. Water + PGP(18:1(11Z)/18:3(9Z,12Z,15Z)) => PG(18:1(11Z)/18:3(9Z,12Z,15Z)) + Phosphate; catalyst: Phosphatidylglycerophosphatase and protein-tyrosine phosphatase 1 (PTPMT1)
8. CDP-DG(20:4(5Z,8Z,11Z,14Z)/22:1(13Z)) + PG(18:1(11Z)/18:3(9Z,12Z,15Z)) => Cytidine monophosphate + CL(18:1(11Z)/18:3(9Z,12Z,15Z)/20:4(5Z,8Z,11Z,14Z)/22:1(13Z)); catalyst: Probable cardiolipin synthase (CMP-forming) (CLS)

## Linked pathways
Glycolysis via Dihydroxyacetone phosphate

## Proteins
Phosphatidate cytidylyltransferase (CdsA-RA, B6IDT4); BcDNA.GH07066 (mino, Q9Y137); 1-acyl-sn-glycerol-3-phosphate acyltransferase (Agpat1, Q9VYJ4); Glycerol-3-phosphate dehydrogenase [NAD(+)], cytoplasmic (Gpdh, Q9VML0); CDP-diacylglycerol--glycerol-3-phosphate 3-phosphatidyltransferase (PL D, Q9VE36); Phosphatidylglycerophosphatase and protein-tyrosine phosphatase 1 (PTPMT1, Q9VCI6); Probable cardiolipin synthase (CMP-forming) (CLS, Q9VBN4)

## Metabolites
CDP-DG(18:1(11Z)/18:3(9Z,12Z,15Z)); CDP-DG(20:4(5Z,8Z,11Z,14Z)/22:1(13Z)); CL(18:1(11Z)/18:3(9Z,12Z,15Z)/20:4(5Z,8Z,11Z,14Z)/22:1(13Z)); Coenzyme A; Cytidine monophosphate; Cytidine triphosphate; Dihydroxyacetone phosphate; Glycerol 3-phosphate; Hydrogen Ion; LPA(18:1(11Z)/0:0); NAD; NADH; PA(18:1(11Z)/18:3(9Z,12Z,15Z)); PG(18:1(11Z)/18:3(9Z,12Z,15Z)); PGP(18:1(11Z)/18:3(9Z,12Z,15Z)); Phosphate; Pyrophosphate; Water; alpha-Linolenoyl-CoA; cis-Vaccenoyl-CoA

## References
PMID 21676256, PMID 22409430, PMID 21985965, PMID 10731132, PMID 12537568, PMID 12537572